One subsystem of Methylococcus_capsulatus_str._Bath_SEED_model (yw595/SEED), a genome-scale metabolic model of Methylococcus capsulatus str. Bath: 8 reactions and 12 genes.

1. chorismate pyruvate-lyase (4-hydroxybenzoate-forming), EC 4.1.3.40
   Chorismate => Pyruvate + 4-Hydroxybenzoate  (cytosol)
   Genes: peg.639

2. Hydroxybenzoate octaprenyltransferase, EC 2.5.1.-
   4-Hydroxybenzoate + Farnesylfarnesylgeraniol => PPi + 3-Octaprenyl-4-hydroxybenzoate  (cytosol)
   Genes: peg.640

3. Octaprenyl-hydroxybenzoate decarboxylase, EC 4.1.1.-
   H+ + 3-Octaprenyl-4-hydroxybenzoate => CO2 + 2-Octaprenylphenol  (cytosol)
   Genes: (peg.2910) or (peg.476)

4. rxn03394, EC 1.14.13.-
   NADPH + O2 + H+ + 2-Octaprenylphenol => H2O + NADP + 2-Octaprenyl-6-hydroxyphenol  (cytosol)
   Genes: (peg.1686) or (peg.1970)

5. 2-octaprenyl-6-hydroxyphenol methylase, EC 2.1.1.64
   S-Adenosyl-L-methionine + 2-Octaprenyl-6-hydroxyphenol <=> S-Adenosyl-homocysteine + H+ + 2-Octaprenyl-6-methoxyphenol  (cytosol)
   Genes: (peg.267) or (peg.508)

6. 2-octaprenyl-6-methoxyphenol hydroxylase
   O2 + 2-Octaprenyl-6-methoxyphenol => H2O + 2-Octaprenyl-6-methoxy-1,4-benzoquinone  (cytosol)
   Genes: peg.2691

7. rxn03397, EC 2.1.1.-
   S-Adenosyl-L-methionine + 2-Octaprenyl-6-methoxy-1,4-benzoquinone => S-Adenosyl-homocysteine + H+ + 2-Octaprenyl-3-methyl-6-methoxy-1,4-benzoquinone  (cytosol)
   Genes: (peg.1968) or (peg.2044)

8. 2-Octaprenyl-3-methyl-6-methoxy-1,4-benzoquinone ,NADPH2:oxygen, EC 1.14.13.-
   NADPH + O2 + 2-Octaprenyl-3-methyl-6-methoxy-1,4-benzoquinone => H2O + NADP + 2-Octaprenyl-3-methyl-5-hydroxy-6-methoxy-1,4-benzoquinone  (cytosol)
   Genes: peg.1434

Subsystem: Ubiquinone Biosynthesis